GCF_903181455.1 (pascalaldo/bigg_models_data), a genome-scale metabolic model of an organism or community that the file does not name: subsystems with one or two reactions
The model file names no subsystems; reactions are grouped by the subsystem or pathway that their identifiers have in BiGG, VMH, KEGG or MetaCyc, so a group may be only a fragment of its pathway.

Alternate Carbon
1. 1,3-propanediol dehydrogenase
   H+ + L-Lactaldehyde + Nicotinamide adenine dinucleotide phosphate - reduced ⇌ 1,3-Propanediol + Nicotinamide adenine dinucleotide phosphate  (cytosol)
   Genes: CLOINNGCF_903181455_10855

Fatty Acid Metabolism
1. 2 4 dienoyl CoA reductase
   2 trans 4 cis decadienoyl CoA + H+ + Nicotinamide adenine dinucleotide phosphate - reduced → Trans-Dec-2-enoyl-CoA + Nicotinamide adenine dinucleotide phosphate  (cytosol)
   Genes: CLOINNGCF_903181455_02530
2. Fatty acid oxidation (tetradecanoate)
   ATP + 7 Coenzyme A + 6 Flavin adenine dinucleotide oxidized + 6 H2O + 6 Nicotinamide adenine dinucleotide + Tetradecanoate (n-C14:0) → 7 Acetyl-CoA + AMP + 6 Flavin adenine dinucleotide reduced + 6 H+ + 6 Nicotinamide adenine dinucleotide - reduced + Diphosphate  (cytosol)

Pantothenate and CoA biosynthesis
1. 2-dehydropantoate formaldehyde-lyase (3-methyl-2-oxobutanoate-forming), EC 2.1.2.11, 4.1.2.12
   2-Dehydropantoate ⇌ 3-Methyl-2-oxobutanoate + Formaldehyde  (cytosol)

Aromatic Acid Breakdown
1. Aldehyde dehydrogenase  4 hydroxyphenylacetaldehyde  NAD, EC 1.2.1.53
   4-Hydroxyphenylacetaldehyde + H2O + Nicotinamide adenine dinucleotide ⇌ 4-Hydroxyphenylacetate + 2 H+ + Nicotinamide adenine dinucleotide - reduced  (cytosol)
   Genes: CLOINNGCF_903181455_15830

Energy Production and Conversion
1. Salicin 6-phosphate glucohydrolase
   H2O + Salicin 6-phosphate ⇌ 2-(Hydroxymethyl)phenol + Beta D glucose 6 phosphate  (cytosol)
   Genes: CLOINNGCF_903181455_07325
2. Glyceraldehyde-3-phosphate dehydrogenase
   Glyceraldehyde 3-phosphate + Nicotinamide adenine dinucleotide + Phosphate → 3-Phospho-D-glyceroyl phosphate + Nicotinamide adenine dinucleotide - reduced + H+  (cytosol)
   Genes: CLOINNGCF_903181455_03810

Alternate Carbon, Butanediol Metabolism
1. Acetoin dehydrogenase
   R Acetoin + Coenzyme A + Nicotinamide adenine dinucleotide → Acetaldehyde + Acetyl-CoA + H+ + Nicotinamide adenine dinucleotide - reduced  (cytosol)
   Genes: CLOINNGCF_903181455_16960 or CLOINNGCF_903181455_19155

aminophosphonate metabolism
1. 2 aminoethylphosphonate pyruvate transaminase, EC 2.6.1.37
   2-Aminoethylphosphonate + Pyruvate → Phosphonoacetaldehyde + L-Alanine + H+  (cytosol)
   Genes: CLOINNGCF_903181455_17610
2. Phosphonoacetaldehyde hydrolase, EC 3.11.1.1
   Phosphonoacetaldehyde + H2O → Acetaldehyde + Phosphate  (cytosol)
   Genes: CLOINNGCF_903181455_17610

Coenzymes and prosthetic groups
1. 4 amino 5 hydroxymethyl 2 methylpyrimidine synthetase
   5-amino-1-(5-phospho-D-ribosyl)imidazole + H2O → 4-Amino-5-hydroxymethyl-2-methylpyrimidine + Glycolaldehyde + 0.5 O2 + Phosphate  (cytosol)
   Genes: CLOINNGCF_903181455_14825

Purine metabolism (De novo)
1. Phosphoribosylaminoimidazole carboxylase  ATP dependent
   5-amino-1-(5-phospho-D-ribosyl)imidazole + ATP + CO2 + H2O → 5-amino-1-(5-phospho-D-ribosyl)imidazole-4-carboxylate + ADP + 2 H+ + Phosphate  (cytosol)
   Genes: CLOINNGCF_903181455_06770

IMP Biosynthesis
1. Phosphoribosylaminoimidazole carboxylase, EC 4.1.1.21
   5-amino-1-(5-phospho-D-ribosyl)imidazole + CO2 ⇌ 5-amino-1-(5-phospho-D-ribosyl)imidazole-4-carboxylate + H+  (cytosol)
   Genes: CLOINNGCF_903181455_06770

Vitamin B12 and protoheme metabolism
1. SAMU3
   S-Adenosyl-L-methionine + 7 H+ + Uroporphyrinogen III → S-Adenosyl-L-homocysteine + Precorrin-1  (cytosol)
   Genes: CLOINNGCF_903181455_13445
2. ALMPC
   S-Adenosyl-L-methionine + Precorrin-1 → S-Adenosyl-L-homocysteine + Dihydrosirohydrochlorin + 8 H+  (cytosol)
   Genes: CLOINNGCF_903181455_13445

Cofactor and Prosthetic Group Biosynthesis, Pantothenate and CoA Biosynthesis
1. ATP:pantetheine-4'-phosphate adenylyltransferase, EC 2.7.7.3
   ATP + H+ + Pantetheine 4'-phosphate → Dephospho-CoA + Diphosphate  (cytosol)
   Genes: CLOINNGCF_903181455_13550

Pentose and glucuronate interconversions
1. Arabinose reductase, EC 1.1.1.2, 1.1.1.21
   L-Arabinose + H+ + Nicotinamide adenine dinucleotide phosphate - reduced → L Arabinitol + Nicotinamide adenine dinucleotide phosphate  (cytosol)
   Genes: CLOINNGCF_903181455_10500

Aromatic Compound degradation
1. Benzoate CoA ligase, EC 6.2.1.25
   ATP + Benzoate + Coenzyme A + 4 H+ → AMP + Benzoyl-CoA + Diphosphate  (cytosol)
2. Benzoylsuccinyl-CoA thiolase
   Coenzyme A + 4 H+ + O-Succinylbenzoyl-CoA ⇌ Benzoyl-CoA + Succinyl-CoA  (cytosol)

ROS Detoxification
1. Catalase, EC 1.11.1.21, 1.11.1.6
   2 Hydrogen peroxide → 2 H2O + O2  (cytosol)
   Genes: CLOINNGCF_903181455_10715
2. Superoxide dismutase, EC 1.15.1.1
   2 H+ + 2 Superoxide anion → Hydrogen peroxide + O2  (cytosol)
   Genes: CLOINNGCF_903181455_17230

Alternate Carbon and Nitrogen source, Amines and Polyamines Metabolism
1. CHOLINE-SULFATASE-RXN, EC 3.1.6.6
   Choline sulfate + H2O → Choline + H+ + Sulfate  (cytosol)
   Genes: CLOINNGCF_903181455_00955

Folate biosynthesis
1. Dihydroneopterin aldolase
   Dihydroneopterin → 2 Amino 4 hydroxy 6 hydroxymethyl 7 8 dihydropteridine + Glycolaldehyde  (cytosol)
2. Dihydropteroate synthase
   2 Amino 4 hydroxy 6 hydroxymethyl 7 8 dihydropteridine + 4-Aminobenzoate → Dihydropteroate + H2O  (cytosol)

Energy Metabolism
1. Menaquinone:FAD oxidoreductase
   Flavin adenine dinucleotide reduced + Menaquinone 8 → Flavin adenine dinucleotide oxidized + Menaquinol 8  (cytosol)
   Genes: CLOINNGCF_903181455_11385

Transport, solvent extrusion
1. Formaldehyde extrusion  pp
   Formaldehyde [cytosol] + H+ [periplasm] → Formaldehyde [periplasm] + H+ [cytosol]
   Genes: CLOINNGCF_903181455_11190

Phosphate and sulfur
1. FMN dependent monooxygenase  ethanesulfonate
   Ethanesulfonate + Flavin mononucleotide reduced C17H21N4O9P + O2 → Acetaldehyde + FMN C17H19N4O9P + H2O + H+ + Sulfite  (cytosol)
2. FMN dependent monooxygenase  sulfoacetate
   Flavin mononucleotide reduced C17H21N4O9P + O2 + Sulfoacetate → FMN C17H19N4O9P + Glyoxylate + H2O + H+ + Sulfite  (cytosol)

Iron uptake and metabolism
1. Ferripyoverdine complex formation  P putida KT2440 specific
   Iron (Fe3+) + Pyoverdine P putida specific ⇌ Ferrypyoverdine P putida KT2440 specific  (extracellular space)
   Genes: none (spontaneous)

Membrane bioenergetics
1. FMN reductase  NADPH dependent
   FMN C17H19N4O9P + H+ + Nicotinamide adenine dinucleotide phosphate - reduced → Flavin mononucleotide reduced C17H21N4O9P + Nicotinamide adenine dinucleotide phosphate  (cytosol)
   Genes: CLOINNGCF_903181455_06965

Oxidoreduction of electron transfer metabolites
1. FNRR3
   Oxidized ferredoxin + Hydrogen → Reduced ferredoxin + 2 H+  (cytosol)
   Genes: CLOINNGCF_903181455_01270 or CLOINNGCF_903181455_15835
2. NADH dehydrogenase (ubiquinone-8 & 3.5 protons), EC 1.6.5.3
   4.5 H+ [cytosol] + Nicotinamide adenine dinucleotide - reduced [cytosol] + Ubiquinone-8 [cytosol] → 3.5 H+ [extracellular space] + Nicotinamide adenine dinucleotide [cytosol] + Ubiquinol-8 [cytosol]
   Genes: CLOINNGCF_903181455_03185

Cholesterol metabolism
1. Farnesyltranstransferase, EC 2.5.1.29
   Farnesyl diphosphate + Isopentenyl diphosphate → Geranylgeranyl diphosphate + Diphosphate  (cytosol)
   Genes: CLOINNGCF_903181455_12505

Alternate Carbon source
1. D Galactosamine transport via PEPPyr  periplasm
   D Galactosamine C6H13NO5 [periplasm] + Phosphoenolpyruvate [cytosol] → D Galactosamine 6 phosphate C6H14NO8P [cytosol] + Pyruvate [cytosol]
   Genes: CLOINNGCF_903181455_03875 and CLOINNGCF_903181455_19960 and CLOINNGCF_903181455_19965
2. N Acetyl D Galactosamine 6 phosphate isomerase, EC 5.3.1.-
   D Galactosamine 6 phosphate C6H14NO8P + H2O → Ammonium + D-Tagatose 6-phosphate  (cytosol)
   Genes: CLOINNGCF_903181455_19955

Putative Transporters
1. 4-aminobutyrate/glutamate antiport
   4-Aminobutanoate [cytosol] + L-Glutamate [extracellular space] ⇌ 4-Aminobutanoate [extracellular space] + L-Glutamate [cytosol]
   Genes: CLOINNGCF_903181455_06020

Glyoxylate Metabolism
1. Glycerate kinase, EC 2.7.1.31
   ATP + (R)-Glycerate → 3-Phospho-D-glycerate + ADP + H+  (cytosol)
   Genes: CLOINNGCF_903181455_07610 or CLOINNGCF_903181455_19335
2. Glycolate dehydrogenase (NAD), EC 1.1.1.26, 1.1.1.29, 1.1.1.79
   Glyoxylate + H+ + Nicotinamide adenine dinucleotide - reduced → Glycolate + Nicotinamide adenine dinucleotide  (cytosol)
   Genes: CLOINNGCF_903181455_19845

Glutathione metabolism
1. Glutathione hydralase (periplasmic), EC 3.4.19.13
   Reduced glutathione + H2O → Cys Gly + L-Glutamate  (cytosol)
   Genes: CLOINNGCF_903181455_08060

Nitrite metabolism
1. Hydroxylamine reductase, EC 1.7.1.10, 1.7.99.1
   2 H+ + Hydroxylamine + Nicotinamide adenine dinucleotide - reduced ⇌ H2O + Nicotinamide adenine dinucleotide + Ammonium  (cytosol)
   Genes: CLOINNGCF_903181455_05475

Glyoxylate and dicarboxylate metabolism
1. (3R)-3-Hydroxybutanoyl-CoA hydro-lyase, EC 4.2.1.55
   (R)-3-Hydroxybutyryl-CoA ⇌ Crotonoyl-CoA + H2O  (cytosol)
   Genes: CLOINNGCF_903181455_11395
2. Serine-glyoxilate aminotransferase, EC 2.6.1.45
   Glyoxylate + L-Serine ⇌ Glycine + Hydroxypyruvate  (cytosol)
   Genes: CLOINNGCF_903181455_15990

Citrate cycle (TCA cycle)
1. Isocitrate dehydrogenase (NAD), EC 1.1.1.286, 1.1.1.41
   Isocitrate + Nicotinamide adenine dinucleotide ⇌ 2-Oxoglutarate + CO2 + Nicotinamide adenine dinucleotide - reduced  (cytosol)
   Genes: CLOINNGCF_903181455_00025

Polyprenyl Metabolism
1. IPDPUDCT
   Geranylgeranyl diphosphate + 7 Isopentenyl diphosphate + H+ → 7 Diphosphate + Undecaprenyl diphosphate  (cytosol)

Amino acid metabolism: Valine, Leucine and Isoleucine biosynthesis
1. Ketol-acid reductoisomerase
   (S)-2-Aceto-2-hydroxybutanoate → (R)-3-Hydroxy-3-methyl-2-oxopentanoate  (cytosol)
   Genes: CLOINNGCF_903181455_14165
2. Ketol-acid reductoisomerase, (R)-2,3-Dihydroxy-3-methylpentanoate forming
   (R)-3-Hydroxy-3-methyl-2-oxopentanoate + H+ + Nicotinamide adenine dinucleotide phosphate - reduced → (R)-2,3-Dihydroxy-3-methylpentanoate + Nicotinamide adenine dinucleotide phosphate  (cytosol)
   Genes: CLOINNGCF_903181455_14165

Terpenoid backbone biosynthesis
1. MECDPDH4E
   2-C-methyl-D-erythritol 2,4-cyclodiphosphate + Reduced ferredoxin + H+ ⇌ Oxidized ferredoxin + 1-hydroxy-2-methyl-2-(E)-butenyl 4-diphosphate + H2O  (cytosol)
   Genes: CLOINNGCF_903181455_12275

Methylglyoxal Metabolism
1. Methylglyoxal synthase, EC 4.2.3.3
   Dihydroxyacetone phosphate → Methylglyoxal + Phosphate  (cytosol)
   Genes: none (spontaneous)

Inositol phosphate metabolism
1. Myo Inositol 1 phosphate synthase, EC 5.5.1.4
   D-Glucose 6-phosphate → 1D-myo-Inositol 1-phosphate  (cytosol)

Mannitol Metabolism
1. Mannitol dehydrogenase (fructose), EC 1.1.1.11, 1.1.1.67
   D-Mannitol + Nicotinamide adenine dinucleotide → D-Fructose + H+ + Nicotinamide adenine dinucleotide - reduced  (cytosol)
   Genes: CLOINNGCF_903181455_07340
2. Mannitol dehydrogenase, EC 1.1.1.255
   D-Mannitol + Nicotinamide adenine dinucleotide ⇌ H+ + D-Mannose + Nicotinamide adenine dinucleotide - reduced  (cytosol)
   Genes: CLOINNGCF_903181455_07340

Alanine, aspartate and glutamate metabolism
1. MSADC
   H+ + Malonate semialdehyde ⇌ Acetaldehyde + CO2  (cytosol)
2. Serine-pyruvate aminotransferase, EC 2.6.1.51
   Pyruvate + L-Serine → L-Alanine + Hydroxypyruvate  (cytosol)
   Genes: CLOINNGCF_903181455_15990

Sulfur metabolism
1. Metanesulfonate reductase  NADPH2, EC 1.8.2.2
   Methanethiol + 3 H2O + 3 Nicotinamide adenine dinucleotide phosphate ⇌ 4 H+ + Methanesulfonate + 3 Nicotinamide adenine dinucleotide phosphate - reduced  (cytosol)

Cofactor biosynthesis: Folate biosynthesis
1. 5, 10 methylenetetrahydrofolate reductase NADPH, EC 1.5.1.20
   2 H+ + 5,10-Methylenetetrahydrofolate + Nicotinamide adenine dinucleotide phosphate - reduced → 5-Methyltetrahydrofolate + Nicotinamide adenine dinucleotide phosphate  (cytosol)
   Genes: CLOINNGCF_903181455_01545

beta-Alanine metabolism
1. Nalpha-(beta-alanyl)-L-histidine hydrolase IR
   L-Carnosine + H2O → Beta-Alanine + L-Histidine  (cytosol)
   Genes: CLOINNGCF_903181455_08705

Other
1. Ammomnium proton dissociation
   H+ + Ammonia ⇌ Ammonium  (cytosol)
   Genes: none (spontaneous)

Biomass and maintenance functions
1. Nucleoside-triphosphatase (ATP), EC 3.6.1.15, 3.6.1.3, 3.6.1.5, 3.6.1.8, 3.6.3.1, 3.6.3.10, 3.6.3.11, 3.6.3.12, 3.6.3.14, 3.6.3.15, 3.6.3.16, 3.6.3.17, 3.6.3.18, 3.6.3.19, 3.6.3.2, 3.6.3.20, 3.6.3.21, 3.6.3.22, 3.6.3.23, 3.6.3.24, 3.6.3.25, 3.6.3.26, 3.6.3.27, 3.6.3.28, 3.6.3.29, 3.6.3.3, 3.6.3.30, 3.6.3.31, 3.6.3.32, 3.6.3.33, 3.6.3.34, 3.6.3.35, 3.6.3.36, 3.6.3.37, 3.6.3.38, 3.6.3.39, 3.6.3.4, 3.6.3.40, 3.6.3.41, 3.6.3.42, 3.6.3.43, 3.6.3.44, 3.6.3.46, 3.6.3.47, 3.6.3.48, 3.6.3.49, 3.6.3.5, 3.6.3.50, 3.6.3.51, 3.6.3.52, 3.6.3.53, 3.6.3.54, 3.6.3.6, 3.6.3.7, 3.6.3.8, 3.6.3.9, 3.6.4.1, 3.6.4.10, 3.6.4.11, 3.6.4.12, 3.6.4.13, 3.6.4.2, 3.6.4.3, 3.6.4.4, 3.6.4.5, 3.6.4.6, 3.6.4.7, 3.6.4.8, 3.6.4.9
   ATP + H2O → ADP + H+ + Phosphate  (cytosol)
   Genes: CLOINNGCF_903181455_10380
2. ATP maintenance requirement, EC 3.6.1.15, 3.6.1.3, 3.6.1.5
   ATP + H2O → ADP + H+ + Phosphate  (cytosol)

Nitrogen metabolism
1. Nitrite Reductase (NADPH), EC 1.7.1.4
   5 H+ + 3 Nicotinamide adenine dinucleotide phosphate - reduced + Nitrite → 2 H2O + 3 Nicotinamide adenine dinucleotide phosphate + Ammonium  (cytosol)
   Genes: CLOINNGCF_903181455_12365

TCA cycle
1. Pyruvate carboxylase, EC 6.4.1.1
   ATP + Bicarbonate + Pyruvate → ADP + H+ + Oxaloacetate + Phosphate  (cytosol)
   Genes: CLOINNGCF_903181455_11455 or CLOINNGCF_903181455_20250

Vitamins and Cofactor Biosynthesis
1. Phosphopantothenate-cysteine ligase, EC 6.3.2.5
   D-4'-Phosphopantothenate + CTP + L-Cysteine → N-((R)-4-Phosphopantothenoyl)-L-cysteine + CDP + H+ + Phosphate  (cytosol)
   Genes: CLOINNGCF_903181455_00410

CoA Biosynthesis
1. 4'-Phosphopantothenate:L-cysteine ligase, EC 6.3.2.5
   D-4'-Phosphopantothenate + ATP + L-Cysteine → N-((R)-4-Phosphopantothenoyl)-L-cysteine + AMP + H+ + Diphosphate  (cytosol)
   Genes: CLOINNGCF_903181455_00410

Translation
1. Pseudouridylate synthase
   Alpha-D-Ribose 5-phosphate + Uracil → H2O + Pseudouridine 5 phosphate  (cytosol)
   Genes: CLOINNGCF_903181455_09275

Raffinose Metabolism
1. Raffinose hydrolyzing enzyme, EC 3.2.1.26
   H2O + Raffinose → D-Fructose + Melibiose  (cytosol)
   Genes: CLOINNGCF_903181455_01215

Thiamine metabolism
1. Thiamin phosphatase, EC 3.1.3.2
   H2O + Thiamin monophosphate → Phosphate + Thiamin  (cytosol)

Tryptophan metabolism
1. Tryptophan transaminase, EC 2.6.1.27
   2-Oxoglutarate + L-Tryptophan ⇌ L-Glutamate + Indolepyruvate  (cytosol)
   Genes: CLOINNGCF_903181455_05285

Aminosugar metabolism
1. UDP-N-acetyl-D-glucosamine 2-epimerase (Hydrolysis), EC 3.2.1.183, 5.1.3.14, 5.1.3.7
   H2O + UDP-N-acetyl-D-glucosamine ⇌ N-Acetyl-D-mannosamine + H+ + UDP  (cytosol)
   Genes: CLOINNGCF_903181455_10480
2. UDP-N-acetylglucosamine 4-epimerase, EC 5.1.3.2, 5.1.3.7
   UDP-N-acetyl-D-glucosamine ⇌ UDP-N-acetyl-D-galactosamine  (cytosol)
   Genes: CLOINNGCF_903181455_10480

Amino sugar and nucleotide sugar metabolism
1. UAGHD
   H+ + Nicotinamide adenine dinucleotide - reduced + UDP-N-acetyl-3-O-(1-carboxyvinyl)-D-glucosamine → Nicotinamide adenine dinucleotide + UDP-N-acetylmuramate  (cytosol)
   Genes: CLOINNGCF_903181455_11255

Channel-type facilitator
1. Cation Diffusion Facilitator (Cdf) Tcdb:2.A.4.2.3
   Zinc [extracellular space] → Zinc [cytosol]
   Genes: CLOINNGCF_903181455_10335 or CLOINNGCF_903181455_14090 or CLOINNGCF_903181455_19315